Chloroalkane and chloroalkene degradation in Streptococcus pyogenes MGAS15252
Subsystem of Path2Models BMID000000140630, a genome-scale metabolic model of Streptococcus pyogenes MGAS15252. It holds 2 reactions and 2 genes.
The model assigns no subsystems; reactions are grouped by the KEGG pathway of their KEGG reaction, so a group may be only a fragment of its pathway. Arrows are two-way because the pipeline did not curate directions.

1. trans-3-Chloro-2-propene-1-ol:NAD+ oxidoreductase (MNXR15972_i), EC 1.1.1.1
   H(+) + NADH(2-) + trans-3-Chloroallyl aldehyde <=> 3-chloroprop-2-en-1-ol + NAD(+)  (intracellular)
   Genes: MGAS15252_0060 or MGAS15252_0061

2. cis-3-chloro-2-propene-1-ol:NAD+ oxidoreductase (MNXR15973_i), EC 1.1.1.1
   H(+) + NADH(2-) + cis-3-Chloroallyl aldehyde <=> cis-3-chloroprop-2-en-1-ol + NAD(+)  (intracellular)
   Genes: MGAS15252_0060 or MGAS15252_0061

Genes: MGAS15252_0060, MGAS15252_0061